Pantothenate and CoA biosynthesis in Dysgonomonas mossii DSM 22836
Subsystem of 742767.3 (emmamglass/ProbioticsAndWomensHealth), a genome-scale metabolic model of Dysgonomonas mossii DSM 22836. It holds 15 reactions and 16 genes.
The model file names no subsystems; reactions are grouped by the subsystem or pathway that their identifiers have in BiGG, VMH, KEGG or MetaCyc, so a group may be only a fragment of its pathway.
Gene identifiers with a prefix, such as dys:G7050_15415, appear to be sequence matches in KEGG and can belong to other species.

1. ATP:pantothenate 4'-phosphotransferase (rxn02128_c), EC 2.7.1.33, 2.7.1.34
   Pantetheine + ATP <=> Phosphopantetheine + ADP + H+  (cytosol)
   Genes: dys:G7050_15415

2. Pantetheine-Phosphate Adenylyltransferase (rxn32643_c), EC 2.7.7.3
   ATP + Phosphopantetheine => Dephospho-CoA + PPi  (cytosol)
   Genes: dys:G7050_03825

3. Dephospho-Coa Kinase (rxn33067_c), EC 2.7.1.24
   ATP + Dephospho-CoA => ADP + CoA + H+  (cytosol)
   Genes: pdt:Prede_1602 or dys:G7050_15965

4. [Acyl-carrier-protein] 4'-pantetheine-phosphohydrolase (rxn06022_c), EC 3.1.4.14
   H2O + ACP <=> apo-ACP + 2 H+ + Phosphopantetheine  (cytosol)
   Genes: dys:G7050_11860

5. CoA:apo-[acyl-carrier-protein] pantetheinephosphotransferase (rxn06023_c), EC 2.7.8.-, 2.7.8.7
   apo-ACP + CoA <=> Adenosine 3-5-bisphosphate + ACP  (cytosol)
   Genes: pbt:ING2E5B_0049 or nci:NCTC10296_00707

6. ATP:pantothenate 4'-phosphotransferase (rxn03047_c), EC 2.7.1.33
   N-Pantothenoylcysteine + ATP <=> (R)-4'-Phosphopantothenoyl-L-cysteine + ADP + H+  (cytosol)
   Genes: dys:G7050_15415

7. N-[(R)-4'-Phosphopantothenoyl]-L-cysteine carboxy-lyase (rxn02341_c), EC 4.1.1.36
   (R)-4'-Phosphopantothenoyl-L-cysteine + H+ => CO2 + Phosphopantetheine  (cytosol)
   Genes: dys:G7050_03120

8. (R)-Pantoate:NADP+ 2-oxidoreductase (rxn37906_c), EC 1.1.1.169
   Pantoate + NADP <=> NADPH + H+ + 2-Dehydropantoate  (cytosol)
   Genes: cni:Calni_0201 or pru:PRU_1142 or sdz:Asd1617_00381

9. 3-CH3-2-OXOBUTANOATE-OH-CH3-XFER-RXN (rxn30578_c), EC 2.1.2.11
   H2O + 3-Methyl-2-oxobutanoate + 5-10-Methylenetetrahydrofolate <=> 2-Dehydropantoate + Tetrahydrofolate  (cytosol)
   Genes: dys:G7050_08905

10. Acetolactate Synthase (rxn33164_c), EC 2.2.1.6
   2 Pyruvate + H+ => CO2 + ALCTT  (cytosol)
   Genes: dys:G7050_07870 or dys:G7050_07855

11. 2,3-Dihydroxy-3-Methylbutanoate:Nadp+ Oxidoreductase (Isomerizing) (rxn33637_c), EC 1.1.1.86
   ALCTT + NADPH + H+ <=> 2,3-Dihydroxy-isovalerate + NADP  (cytosol)
   Genes: dys:G7050_07845

12. 2,3-Dihydroxy-3-methylbutanoate hydro-lyase (rxn32553_c), EC 4.2.1.9
   2,3-Dihydroxy-isovalerate => H2O + 3-Methyl-2-oxobutanoate  (cytosol)
   Genes: dys:G7050_07880

13. ATP:pantothenate 4-phosphotransferase (R03018_c)
   PAN [extracellular] + H2O [cytosol] + ATP [cytosol] => ADP [cytosol] + Phosphate [cytosol] + H+ [cytosol] + PAN [cytosol]

14. ATP:pantothenate 4'-phosphotransferase (rxn12510_c), EC 2.7.1.33
   PAN + ATP <=> 4-phosphopantothenate + ADP + H+  (cytosol)
   Genes: dys:G7050_15415

15. (R)-4'-Phosphopantothenate:L-Cysteine Ligase (rxn09177_c), EC 6.3.2.5
   4-phosphopantothenate + CTP + L-Cysteine => PPi + CMP + 2 H+ + (R)-4'-Phosphopantothenoyl-L-cysteine  (cytosol)
   Genes: dys:G7050_03120

Genes: pbt:ING2E5B_0049, nci:NCTC10296_00707, dys:G7050_08905, dys:G7050_15415, dys:G7050_03825, dys:G7050_07845, dys:G7050_07880, cni:Calni_0201, pru:PRU_1142, sdz:Asd1617_00381, dys:G7050_07870, dys:G7050_07855, pdt:Prede_1602, dys:G7050_15965, dys:G7050_03120, dys:G7050_11860